Pathway: Biosynthesis of secondary metabolites - Cutibacterium acnes C1 (part 1 of 2)
KEGG pathway pacc01110
Organism: Cutibacterium acnes C1 (Prokaryotes > Bacteria > Actinomycetota > Cutibacterium)
Derived from the reference map by orthology, which does not show that the pathway is active here.
Class: Pathway map

Histidine biosynthesis, PRPP => histidine (module M00026, complete in this genome):
1) 5-Phospho-alpha-D-ribose 1-diphosphate <=> 1-(5-Phospho-D-ribosyl)-ATP. 1-(5-Phospho-D-ribosyl)-ATP + Diphosphate <=> ATP + 5-Phospho-alpha-D-ribose 1-diphosphate (R01071, EC 2.4.2.17). Catalysed by ATP phosphoribosyltransferase: hisG (PAC1_07430).
2) 1-(5-Phospho-D-ribosyl)-ATP <=> Phosphoribosyl-AMP. 1-(5-Phospho-D-ribosyl)-ATP + H2O <=> Phosphoribosyl-AMP + Diphosphate (R04035, EC 3.6.1.31). Catalysed by phosphoribosyl-ATP pyrophosphohydrolase: hisE (PAC1_07435).
3) Phosphoribosyl-AMP <=> 5-(5-Phospho-D-ribosylaminoformimino)-1-(5-phosphoribosyl)-imidazole-4-carboxamide. Phosphoribosyl-AMP + H2O <=> 5-(5-Phospho-D-ribosylaminoformimino)-1-(5-phosphoribosyl)-imidazole-4-carboxamide (R04037, EC 3.5.4.19). Catalysed by phosphoribosyl-AMP cyclohydrolase: hisI (PAC1_05895).
4) 5-(5-Phospho-D-ribosylaminoformimino)-1-(5-phosphoribosyl)-imidazole-4-carboxamide <=> N-(5'-Phospho-D-1'-ribulosylformimino)-5-amino-1-(5''-phospho-D-ribosyl)-4-imidazolecarboxamide (R04640, EC 5.3.1.16). Catalysed by phosphoribosyl isomerase A: PAC1_06045.
5) N-(5'-Phospho-D-1'-ribulosylformimino)-5-amino-1-(5''-phospho-D-ribosyl)-4-imidazolecarboxamide <=> D-erythro-1-(Imidazol-4-yl)glycerol 3-phosphate. N-(5'-Phospho-D-1'-ribulosylformimino)-5-amino-1-(5''-phospho-D-ribosyl)-4-imidazolecarboxamide + L-Glutamine <=> D-erythro-1-(Imidazol-4-yl)glycerol 3-phosphate + 1-(5'-Phosphoribosyl)-5-amino-4-imidazolecarboxamide + L-Glutamate (R04558, EC 4.3.2.10). Catalysed by imidazole glycerol-phosphate synthase subunit HisF: PAC1_07230; imidazole glycerol-phosphate synthase subunit HisH: PAC1_06040.
6) D-erythro-1-(Imidazol-4-yl)glycerol 3-phosphate <=> 3-(Imidazol-4-yl)-2-oxopropyl phosphate. D-erythro-1-(Imidazol-4-yl)glycerol 3-phosphate <=> 3-(Imidazol-4-yl)-2-oxopropyl phosphate + H2O (R03457, EC 4.2.1.19). Catalysed by imidazoleglycerol-phosphate dehydratase: hisB (PAC1_06035).
7) 3-(Imidazol-4-yl)-2-oxopropyl phosphate <=> L-Histidinol phosphate. L-Histidinol phosphate + 2-Oxoglutarate <=> 3-(Imidazol-4-yl)-2-oxopropyl phosphate + L-Glutamate (R03243, EC 2.6.1.9). Catalysed by histidinol-phosphate aminotransferase: PAC1_00165, PAC1_06030.
8) L-Histidinol phosphate <=> L-Histidinol. L-Histidinol phosphate + H2O <=> L-Histidinol + Orthophosphate (R03013, EC 3.1.3.15). Catalysed by histidinol-phosphatase: PAC1_06635.
9) L-Histidinol <=> L-Histidinal. L-Histidinol + NAD+ <=> L-Histidinal + NADH + H+ (R03012, EC 1.1.1.23). Catalysed by histidinol dehydrogenase: hisD (PAC1_06025).
10) L-Histidinal <=> L-Histidine. L-Histidinal + H2O + NAD+ <=> L-Histidine + NADH + H+ (R01163, EC 1.1.1.23). Catalysed by histidinol dehydrogenase: hisD.

Threonine biosynthesis, aspartate => homoserine => threonine (module M00018, complete in this genome):
1) L-Aspartate <=> 4-Phospho-L-aspartate. ATP + L-Aspartate <=> ADP + 4-Phospho-L-aspartate (R00480, EC 2.7.2.4). Catalysed by aspartate kinase: PAC1_10935.
2) 4-Phospho-L-aspartate <=> L-Aspartate 4-semialdehyde. L-Aspartate 4-semialdehyde + Orthophosphate + NADP+ <=> 4-Phospho-L-aspartate + NADPH + H+ (R02291, EC 1.2.1.11). Catalysed by aspartate-semialdehyde dehydrogenase: PAC1_01645.
3) L-Aspartate 4-semialdehyde <=> L-Homoserine. L-Homoserine + NAD+ <=> L-Aspartate 4-semialdehyde + NADH + H+ (R01773, EC 1.1.1.3). Catalysed by homoserine dehydrogenase: PAC1_06565. Alternatively: L-Homoserine + NADP+ <=> L-Aspartate 4-semialdehyde + NADPH + H+ (R01775, EC 1.1.1.3). Catalysed by homoserine dehydrogenase: PAC1_06565.
4) L-Homoserine <=> O-Phospho-L-homoserine. ATP + L-Homoserine <=> ADP + O-Phospho-L-homoserine (R01771, EC 2.7.1.39). Catalysed by homoserine kinase: PAC1_06555.
5) O-Phospho-L-homoserine <=> L-Threonine. O-Phospho-L-homoserine + H2O <=> L-Threonine + Orthophosphate (R01466, EC 4.2.3.1). Catalysed by threonine synthase: PAC1_06560.

C10-C20 isoprenoid biosynthesis, bacteria (module M00364, complete in this genome):
1) Dimethylallyl diphosphate + Isopentenyl diphosphate <=> Geranyl diphosphate. Dimethylallyl diphosphate + Isopentenyl diphosphate <=> Diphosphate + Geranyl diphosphate (R01658, EC 2.5.1.1). Catalysed by geranylgeranyl diphosphate synthase, type I: PAC1_03805.
2) Geranyl diphosphate + Isopentenyl diphosphate <=> trans,trans-Farnesyl diphosphate. Geranyl diphosphate + Isopentenyl diphosphate <=> Diphosphate + trans,trans-Farnesyl diphosphate (R02003, EC 2.5.1.10). Catalysed by geranylgeranyl diphosphate synthase, type I: PAC1_03805.
3) trans,trans-Farnesyl diphosphate + Isopentenyl diphosphate <=> Geranylgeranyl diphosphate. trans,trans-Farnesyl diphosphate + Isopentenyl diphosphate <=> Diphosphate + Geranylgeranyl diphosphate (R02061, EC 2.5.1.29). Catalysed by geranylgeranyl diphosphate synthase, type I: PAC1_03805.

Cysteine biosynthesis, serine => cysteine (module M00021, complete in this genome):
1) L-Serine <=> O-Acetyl-L-serine. L-Serine + Acetyl-CoA <=> O-Acetyl-L-serine + CoA (R00586, EC 2.3.1.30). Catalysed by serine O-acetyltransferase: PAC1_09075.
2) O-Acetyl-L-serine + Hydrogen sulfide <=> L-Cysteine. O-Acetyl-L-serine + Hydrogen sulfide <=> L-Cysteine + Acetate (R00897, EC 2.5.1.47). Catalysed by cysteine synthase: PAC1_05075.

Heme biosynthesis, plants and bacteria, glutamate => heme (module M00121, partly present):
1) L-Glutamate <=> L-Glutamyl-tRNA(Glu). tRNA(Glu) + L-Glutamate + ATP <=> L-Glutamyl-tRNA(Glu) + Diphosphate + AMP (R05578, EC 6.1.1.17). Catalysed by glutamyl-tRNA synthetase: PAC1_07265, gltX (PAC1_09555).
2) L-Glutamyl-tRNA(Glu) <=> (S)-4-Amino-5-oxopentanoate. L-Glutamyl-tRNA(Glu) + NADPH + H+ <=> (S)-4-Amino-5-oxopentanoate + tRNA(Glu) + NADP+ (R04109, EC 1.2.1.70). Catalysed by glutamyl-tRNA reductase: PAC1_01590.
3) (S)-4-Amino-5-oxopentanoate <=> 5-Aminolevulinate. 5-Aminolevulinate <=> (S)-4-Amino-5-oxopentanoate (R02272, EC 5.4.3.8). Catalysed by glutamate-1-semialdehyde 2,1-aminomutase: PAC1_01560.
4) 5-Aminolevulinate <=> Porphobilinogen. 2 5-Aminolevulinate <=> Porphobilinogen + 2 H2O (R00036, EC 4.2.1.24). Catalysed by porphobilinogen synthase: PAC1_01565.
5) Porphobilinogen <=> Hydroxymethylbilane. 4 Porphobilinogen + H2O <=> Hydroxymethylbilane + 4 Ammonia (R00084, EC 2.5.1.61). Catalysed by hydroxymethylbilane synthase: hemC (PAC1_01575).
6) Hydroxymethylbilane <=> Uroporphyrinogen III. Hydroxymethylbilane <=> Uroporphyrinogen III + H2O (R03165, EC 4.2.1.75). Catalysed by uroporphyrinogen-III synthase: PAC1_01570; uroporphyrinogen III methyltransferase / synthase: PAC1_01665.
7) Uroporphyrinogen III <=> Coproporphyrinogen III. Uroporphyrinogen III <=> Coproporphyrinogen III + 4 CO2 (R03197, EC 4.1.1.37). Catalysed by uroporphyrinogen decarboxylase: PAC1_01585.
8) Coproporphyrinogen III <=> Protoporphyrinogen IX. Reaction R03220 or R06895. No gene is listed for this step.
9) Protoporphyrinogen IX <=> Protoporphyrin. Protoporphyrinogen IX + 3 Oxygen <=> Protoporphyrin + 3 Hydrogen peroxide (R03222, EC 1.3.3.4). Catalysed by protoporphyrinogen/coproporphyrinogen III oxidase: PAC1_01580, PAC1_10605.
10) Protoporphyrin <=> Heme. Protoporphyrin + Fe2+ <=> Heme + 2 H+ (R00310, EC 4.98.1.1). Catalysed by protoporphyrin/coproporphyrin ferrochelatase: PAC1_01595.

Valine/isoleucine biosynthesis, pyruvate => valine / 2-oxobutanoate => isoleucine (module M00019, partly present):
1) Pyruvate <=> (S)-2-Acetolactate. (S)-2-Acetolactate + CO2 <=> 2 Pyruvate (R00226, EC 2.2.1.6). Catalysed by acetolactate synthase I/III small subunit: ilvH (PAC1_07215).
2) (S)-2-Acetolactate <=> 3-Hydroxy-3-methyl-2-oxobutanoic acid (R05071, EC 1.1.1.86). Catalysed by ketol-acid reductoisomerase: PAC1_07210.
3) 3-Hydroxy-3-methyl-2-oxobutanoic acid <=> (R)-2,3-Dihydroxy-3-methylbutanoate. (R)-2,3-Dihydroxy-3-methylbutanoate + NADP+ <=> 3-Hydroxy-3-methyl-2-oxobutanoic acid + NADPH + H+ (R04440, EC 1.1.1.86). Catalysed by ketol-acid reductoisomerase: PAC1_07210.
Alternative to steps 2-3: (S)-2-Acetolactate => (R)-2,3-Dihydroxy-3-methylbutanoate. (R)-2,3-Dihydroxy-3-methylbutanoate + NADP+ <=> (S)-2-Acetolactate + NADPH + H+ (R04439, EC 1.1.1.86). Catalysed by ketol-acid reductoisomerase: PAC1_07210.
4) (R)-2,3-Dihydroxy-3-methylbutanoate <=> 3-Methyl-2-oxobutanoic acid. Reaction R04441. No gene is listed for this step.
5) 3-Methyl-2-oxobutanoic acid <=> L-Valine. L-Valine + 2-Oxoglutarate <=> 3-Methyl-2-oxobutanoic acid + L-Glutamate (R01214, EC 2.6.1.42). Catalysed by branched-chain amino acid aminotransferase: PAC1_07185.
6) New starting compound: 2-Oxobutanoate <=> (S)-2-Aceto-2-hydroxybutanoate. Pyruvate + 2-Oxobutanoate <=> (S)-2-Aceto-2-hydroxybutanoate + CO2 (R08648, EC 2.2.1.6). Catalysed by acetolactate synthase I/III small subunit: ilvH.
7) (S)-2-Aceto-2-hydroxybutanoate <=> (R)-3-Hydroxy-3-methyl-2-oxopentanoate (R05069, EC 1.1.1.86). Catalysed by ketol-acid reductoisomerase: PAC1_07210.
8) (R)-3-Hydroxy-3-methyl-2-oxopentanoate <=> (R)-2,3-Dihydroxy-3-methylpentanoate. (R)-2,3-Dihydroxy-3-methylpentanoate + NADP+ <=> (R)-3-Hydroxy-3-methyl-2-oxopentanoate + NADPH + H+ (R05068, EC 1.1.1.86). Catalysed by ketol-acid reductoisomerase: PAC1_07210.
9) (R)-2,3-Dihydroxy-3-methylpentanoate <=> (S)-3-Methyl-2-oxopentanoic acid. Reaction R05070. No gene is listed for this step.
10) (S)-3-Methyl-2-oxopentanoic acid <=> L-Isoleucine. L-Isoleucine + 2-Oxoglutarate <=> (S)-3-Methyl-2-oxopentanoic acid + L-Glutamate (R02199, EC 2.6.1.42). Catalysed by branched-chain amino acid aminotransferase: PAC1_07185.

Riboflavin biosynthesis, plants and bacteria, GTP => riboflavin/FMN/FAD (module M00125, partly present):
1) GTP <=> 2,5-Diamino-6-(5-phospho-D-ribosylamino)pyrimidin-4(3H)-one. GTP + 4 H2O <=> Formate + 2,5-Diamino-6-(5-phospho-D-ribosylamino)pyrimidin-4(3H)-one + 2 Orthophosphate (R00425, EC 3.5.4.25). Catalysed by 3,4-dihydroxy 2-butanone 4-phosphate synthase / GTP cyclohydrolase II: PAC1_09000.
2) 2,5-Diamino-6-(5-phospho-D-ribosylamino)pyrimidin-4(3H)-one <=> 5-Amino-6-(5'-phosphoribosylamino)uracil. 2,5-Diamino-6-(5-phospho-D-ribosylamino)pyrimidin-4(3H)-one + H2O <=> 5-Amino-6-(5'-phosphoribosylamino)uracil + Ammonia (R03459, EC 3.5.4.26). Catalysed by diaminohydroxyphosphoribosylaminopyrimidine deaminase / 5-amino-6-(5-phosphoribosylamino)uracil reductase: PAC1_09010.
3) 5-Amino-6-(5'-phosphoribosylamino)uracil <=> 5-Amino-6-(5'-phospho-D-ribitylamino)uracil. 5-Amino-6-(5'-phospho-D-ribitylamino)uracil + NADP+ <=> 5-Amino-6-(5'-phosphoribosylamino)uracil + NADPH + H+ (R03458, EC 1.1.1.193). Catalysed by diaminohydroxyphosphoribosylaminopyrimidine deaminase / 5-amino-6-(5-phosphoribosylamino)uracil reductase: PAC1_09010.
4) 5-Amino-6-(5'-phospho-D-ribitylamino)uracil <=> 5-Amino-6-(1-D-ribitylamino)uracil. Reaction R07280. No gene is listed for this step.
5) New starting compound: D-Ribulose 5-phosphate <=> L-3,4-Dihydroxybutan-2-one 4-phosphate. D-Ribulose 5-phosphate <=> L-3,4-Dihydroxybutan-2-one 4-phosphate + Formate (R07281, EC 4.1.99.12). Catalysed by 3,4-dihydroxy 2-butanone 4-phosphate synthase / GTP cyclohydrolase II: PAC1_09000.
6) 5-Amino-6-(1-D-ribitylamino)uracil + L-3,4-Dihydroxybutan-2-one 4-phosphate <=> 6,7-Dimethyl-8-(D-ribityl)lumazine. 5-Amino-6-(1-D-ribitylamino)uracil + L-3,4-Dihydroxybutan-2-one 4-phosphate <=> 6,7-Dimethyl-8-(D-ribityl)lumazine + 2 H2O + Orthophosphate (R04457, EC 2.5.1.78). Catalysed by 6,7-dimethyl-8-ribityllumazine synthase: ribH (PAC1_08995).
7) 6,7-Dimethyl-8-(D-ribityl)lumazine <=> Riboflavin. 2 6,7-Dimethyl-8-(D-ribityl)lumazine <=> Riboflavin + 5-Amino-6-(1-D-ribitylamino)uracil (R00066, EC 2.5.1.9). Catalysed by riboflavin synthase: PAC1_09005.
8) Riboflavin <=> FMN. ATP + Riboflavin <=> ADP + FMN (R00549, EC 2.7.1.26). Catalysed by riboflavin kinase / FMN adenylyltransferase: PAC1_07770; riboflavin kinase / FMN hydrolase: PAC1_00310.
9) FMN <=> FAD. ATP + FMN <=> Diphosphate + FAD (R00161, EC 2.7.7.2). Catalysed by riboflavin kinase / FMN adenylyltransferase: PAC1_07770.

C5 isoprenoid biosynthesis, non-mevalonate pathway (module M00096, partly present):
1) D-Glyceraldehyde 3-phosphate + Pyruvate <=> 1-Deoxy-D-xylulose 5-phosphate. Pyruvate + D-Glyceraldehyde 3-phosphate <=> 1-Deoxy-D-xylulose 5-phosphate + CO2 (R05636, EC 2.2.1.7). Catalysed by 1-deoxy-D-xylulose-5-phosphate synthase: PAC1_05570.
2) 1-Deoxy-D-xylulose 5-phosphate <=> 2-C-Methyl-D-erythritol 4-phosphate. 2-C-Methyl-D-erythritol 4-phosphate + NADP+ <=> 1-Deoxy-D-xylulose 5-phosphate + NADPH + H+ (R05688, EC 1.1.1.267). Catalysed by 1-deoxy-D-xylulose-5-phosphate reductoisomerase: PAC1_07950.
3) 2-C-Methyl-D-erythritol 4-phosphate <=> 4-(Cytidine 5'-diphospho)-2-C-methyl-D-erythritol. 2-C-Methyl-D-erythritol 4-phosphate + CTP <=> 4-(Cytidine 5'-diphospho)-2-C-methyl-D-erythritol + Diphosphate (R05633, EC 2.7.7.60). Catalysed by 2-C-methyl-D-erythritol 4-phosphate cytidylyltransferase: PAC1_01815.
4) 4-(Cytidine 5'-diphospho)-2-C-methyl-D-erythritol <=> 2-Phospho-4-(cytidine 5'-diphospho)-2-C-methyl-D-erythritol. 4-(Cytidine 5'-diphospho)-2-C-methyl-D-erythritol + ATP <=> 2-Phospho-4-(cytidine 5'-diphospho)-2-C-methyl-D-erythritol + ADP (R05634, EC 2.7.1.148). Catalysed by 4-diphosphocytidyl-2-C-methyl-D-erythritol kinase: PAC1_02730.
5) 2-Phospho-4-(cytidine 5'-diphospho)-2-C-methyl-D-erythritol <=> 2-C-Methyl-D-erythritol 2,4-cyclodiphosphate. Reaction R05637. No gene is listed for this step.
6) 2-C-Methyl-D-erythritol 2,4-cyclodiphosphate <=> 1-Hydroxy-2-methyl-2-butenyl 4-diphosphate. 2-C-Methyl-D-erythritol 2,4-cyclodiphosphate + 2 Reduced ferredoxin <=> 1-Hydroxy-2-methyl-2-butenyl 4-diphosphate + H2O + 2 Oxidized ferredoxin (R08689, EC 1.17.7.1). Catalysed by (E)-4-hydroxy-3-methylbut-2-enyl-diphosphate synthase: ispG (PAC1_07930). Alternatively: 1-Hydroxy-2-methyl-2-butenyl 4-diphosphate + H2O + Oxidized flavodoxin <=> 2-C-Methyl-D-erythritol 2,4-cyclodiphosphate + Reduced flavodoxin (R10859, EC 1.17.7.3). Catalysed by (E)-4-hydroxy-3-methylbut-2-enyl-diphosphate synthase: ispG.
7) 1-Hydroxy-2-methyl-2-butenyl 4-diphosphate <=> Isopentenyl diphosphate. 1-Hydroxy-2-methyl-2-butenyl 4-diphosphate + 2 Reduced ferredoxin + 2 H+ <=> Isopentenyl diphosphate + 2 Oxidized ferredoxin + H2O (R05884, EC 1.17.7.4). Catalysed by 4-hydroxy-3-methylbut-2-en-1-yl diphosphate reductase: ispH (PAC1_02970).
8) Isopentenyl diphosphate <=> Dimethylallyl diphosphate (R01123, EC 5.3.3.2). Catalysed by isopentenyl-diphosphate Delta-isomerase: PAC1_10740.

Lysine biosynthesis, DAP aminotransferase pathway, aspartate => lysine (module M00527, partly present):
1) L-Aspartate <=> 4-Phospho-L-aspartate. Reaction R00480 (PAC1_10935), as in step 1 of module M00018.
2) 4-Phospho-L-aspartate <=> L-Aspartate 4-semialdehyde. Reaction R02291 (PAC1_01645), as in step 2 of module M00018.
3) L-Aspartate 4-semialdehyde <=> (2S,4S)-4-Hydroxy-2,3,4,5-tetrahydrodipicolinate. L-Aspartate 4-semialdehyde + Pyruvate <=> (2S,4S)-4-Hydroxy-2,3,4,5-tetrahydrodipicolinate + H2O (R10147, EC 4.3.3.7). Catalysed by 4-hydroxy-tetrahydrodipicolinate synthase: PAC1_03340, PAC1_10205.
4) (2S,4S)-4-Hydroxy-2,3,4,5-tetrahydrodipicolinate <=> 2,3,4,5-Tetrahydrodipicolinate. 2,3,4,5-Tetrahydrodipicolinate + NAD+ + H2O <=> (2S,4S)-4-Hydroxy-2,3,4,5-tetrahydrodipicolinate + NADH + H+ (R04198, EC 1.17.1.8). Catalysed by 4-hydroxy-tetrahydrodipicolinate reductase: PAC1_07755. Alternatively: 2,3,4,5-Tetrahydrodipicolinate + NADP+ + H2O <=> (2S,4S)-4-Hydroxy-2,3,4,5-tetrahydrodipicolinate + NADPH + H+ (R04199, EC 1.17.1.8). Catalysed by 4-hydroxy-tetrahydrodipicolinate reductase: PAC1_07755.
5) 2,3,4,5-Tetrahydrodipicolinate <=> LL-2,6-Diaminoheptanedioate. Reaction R07613. No gene is listed for this step.
6) LL-2,6-Diaminoheptanedioate <=> meso-2,6-Diaminoheptanedioate (R02735, EC 5.1.1.7). Catalysed by diaminopimelate epimerase: dapF (PAC1_05355).
7) meso-2,6-Diaminoheptanedioate <=> L-Lysine. meso-2,6-Diaminoheptanedioate <=> L-Lysine + CO2 (R00451, EC 4.1.1.20). Catalysed by diaminopimelate decarboxylase: PAC1_06570.

Menaquinone biosynthesis, chorismate (+ polyprenyl-PP) => menaquinol (module M00116, partly present):
1) Chorismate <=> Isochorismate (R01717, EC 5.4.4.2). Catalysed by menaquinone-specific isochorismate synthase: PAC1_04770, PAC1_09905.
2) Isochorismate <=> 2-Succinyl-5-enolpyruvyl-6-hydroxy-3-cyclohexene-1-carboxylate. Isochorismate + 2-Oxoglutarate <=> 2-Succinyl-5-enolpyruvyl-6-hydroxy-3-cyclohexene-1-carboxylate + CO2 (R08165, EC 2.2.1.9). Catalysed by 2-succinyl-5-enolpyruvyl-6-hydroxy-3-cyclohexene-1-carboxylate synthase: PAC1_04765.
3) 2-Succinyl-5-enolpyruvyl-6-hydroxy-3-cyclohexene-1-carboxylate <=> (1R,6R)-6-Hydroxy-2-succinylcyclohexa-2,4-diene-1-carboxylate. Reaction R08166. No gene is listed for this step.
4) (1R,6R)-6-Hydroxy-2-succinylcyclohexa-2,4-diene-1-carboxylate <=> 2-Succinylbenzoate. 2-Succinylbenzoate + H2O <=> (1R,6R)-6-Hydroxy-2-succinylcyclohexa-2,4-diene-1-carboxylate (R04031, EC 4.2.1.113). Catalysed by o-succinylbenzoate synthase: PAC1_04760.
5) 2-Succinylbenzoate <=> 2-Succinylbenzoyl-CoA. ATP + 2-Succinylbenzoate + CoA <=> AMP + Diphosphate + 2-Succinylbenzoyl-CoA (R04030, EC 6.2.1.26). Catalysed by o-succinylbenzoate---CoA ligase: PAC1_04780.
6) 2-Succinylbenzoyl-CoA <=> 1,4-Dihydroxy-2-naphthoyl-CoA. 2-Succinylbenzoyl-CoA <=> 1,4-Dihydroxy-2-naphthoyl-CoA + H2O (R07263, EC 4.1.3.36). Catalysed by naphthoate synthase: PAC1_04785.
7) 1,4-Dihydroxy-2-naphthoyl-CoA <=> 1,4-Dihydroxy-2-naphthoate. Reaction R07262. No gene is listed for this step.
8) 1,4-Dihydroxy-2-naphthoate + all-trans-Polyprenyl diphosphate <=> Demethylmenaquinol. all-trans-Polyprenyl diphosphate + 1,4-Dihydroxy-2-naphthoate <=> Demethylmenaquinol + Diphosphate + CO2 (R10757, EC 2.5.1.74). Catalysed by 1,4-dihydroxy-2-naphthoate polyprenyltransferase: PAC1_09950.
9) Demethylmenaquinol <=> Menaquinol. Demethylmenaquinol + S-Adenosyl-L-methionine <=> Menaquinol + S-Adenosyl-L-homocysteine (R09736, EC 2.1.1.163). Catalysed by demethylmenaquinone methyltransferase / 2-methoxy-6-polyprenyl-1,4-benzoquinol methylase: ubiE (PAC1_09920).

Shikimate pathway, phosphoenolpyruvate + erythrose-4P => chorismate (module M00022, partly present):
1) Phosphoenolpyruvate + D-Erythrose 4-phosphate <=> 2-Dehydro-3-deoxy-D-arabino-heptonate 7-phosphate. Phosphoenolpyruvate + D-Erythrose 4-phosphate + H2O <=> 2-Dehydro-3-deoxy-D-arabino-heptonate 7-phosphate + Orthophosphate (R01826, EC 2.5.1.54). Catalysed by 3-deoxy-7-phosphoheptulonate synthase: PAC1_03775.
2) 2-Dehydro-3-deoxy-D-arabino-heptonate 7-phosphate <=> 3-Dehydroquinate. 2-Dehydro-3-deoxy-D-arabino-heptonate 7-phosphate <=> 3-Dehydroquinate + Orthophosphate (R03083, EC 4.2.3.4). Catalysed by 3-dehydroquinate synthase: PAC1_06185.
3) 3-Dehydroquinate <=> 3-Dehydroshikimate. 3-Dehydroquinate <=> 3-Dehydroshikimate + H2O (R03084, EC 4.2.1.10). Catalysed by 3-dehydroquinate dehydratase II: PAC1_08675.
4) 3-Dehydroshikimate <=> Shikimate. Reaction R02413. No gene is listed for this step.
5) Shikimate <=> Shikimate 3-phosphate. ATP + Shikimate <=> ADP + Shikimate 3-phosphate (R02412, EC 2.7.1.71). Catalysed by shikimate kinase: PAC1_06180.
6) Shikimate 3-phosphate <=> 5-O-(1-Carboxyvinyl)-3-phosphoshikimate. Phosphoenolpyruvate + Shikimate 3-phosphate <=> Orthophosphate + 5-O-(1-Carboxyvinyl)-3-phosphoshikimate (R03460, EC 2.5.1.19). Catalysed by 3-phosphoshikimate 1-carboxyvinyltransferase: PAC1_06620.
7) 5-O-(1-Carboxyvinyl)-3-phosphoshikimate <=> Chorismate. 5-O-(1-Carboxyvinyl)-3-phosphoshikimate <=> Chorismate + Orthophosphate (R01714, EC 4.2.3.5). Catalysed by chorismate synthase: PAC1_06175.

Ornithine-ammonia cycle (module M00978, partly present):
1) Ammonia <=> L-Glutamine. ATP + L-Glutamate + Ammonia <=> ADP + Orthophosphate + L-Glutamine (R00253, EC 6.3.1.2). Catalysed by glutamine synthetase: PAC1_03450, PAC1_03485.
2) L-Glutamine <=> Carbamoyl phosphate. 2 ATP + L-Glutamine + HCO3- + H2O <=> 2 ADP + Orthophosphate + L-Glutamate + Carbamoyl phosphate (R00575, EC 6.3.5.5). Catalysed by carbamoyl-phosphate synthase large subunit: carB (PAC1_05255); carbamoyl-phosphate synthase small subunit: PAC1_05250.
3) Carbamoyl phosphate <=> L-Citrulline. Carbamoyl phosphate + L-Ornithine <=> Orthophosphate + L-Citrulline (R01398, EC 2.1.3.3). Catalysed by ornithine carbamoyltransferase: PAC1_03030.
4) L-Citrulline <=> N-(L-Arginino)succinate. ATP + L-Citrulline + L-Aspartate <=> AMP + Diphosphate + N-(L-Arginino)succinate (R01954, EC 6.3.4.5). Catalysed by argininosuccinate synthase: PAC1_11195.
5) N-(L-Arginino)succinate <=> L-Arginine. N-(L-Arginino)succinate <=> Fumarate + L-Arginine (R01086, EC 4.3.2.1). Catalysed by argininosuccinate lyase: PAC1_07070.
6) L-Arginine <=> CO2 + Ammonia. Reaction R13308. No gene is listed for this step.

Glyoxylate cycle (module M00012, partly present):
1) Acetyl-CoA + Oxaloacetate <=> Citrate. Citrate + CoA <=> Acetyl-CoA + H2O + Oxaloacetate (R00351, EC 2.3.3.1). Catalysed by citrate synthase: PAC1_07460, PAC1_11590.
2) Citrate <=> cis-Aconitate. Citrate <=> cis-Aconitate + H2O (R01325, EC 4.2.1.3). Catalysed by aconitate hydratase A / 2-methylisocitrate dehydratase: PAC1_05565.
3) cis-Aconitate <=> Isocitrate. Isocitrate <=> cis-Aconitate + H2O (R01900, EC 4.2.1.3). Catalysed by aconitate hydratase A / 2-methylisocitrate dehydratase: PAC1_05565.
4) Isocitrate <=> Glyoxylate. Reaction R00479. No gene is listed for this step.
5) Acetyl-CoA + Glyoxylate => (S)-Malate. Reaction R00472 or R00473 then R10612. No gene is listed for this step.
6) (S)-Malate <=> Oxaloacetate. (S)-Malate + NAD+ <=> Oxaloacetate + NADH + H+ (R00342, EC 1.1.1.37). Catalysed by malate dehydrogenase: PAC1_08950.

Tryptophan biosynthesis, chorismate => tryptophan (module M00023, partly present):
1) Chorismate <=> Anthranilate. Reaction R00985 or R00986. No gene is listed for this step.
2) Anthranilate <=> N-(5-Phospho-D-ribosyl)anthranilate. Reaction R01073. No gene is listed for this step.
3) N-(5-Phospho-D-ribosyl)anthranilate <=> 1-(2-Carboxyphenylamino)-1-deoxy-D-ribulose 5-phosphate (R03509, EC 5.3.1.24). Catalysed by phosphoribosyl isomerase A: PAC1_06045.
4) 1-(2-Carboxyphenylamino)-1-deoxy-D-ribulose 5-phosphate <=> Indoleglycerol phosphate. 1-(2-Carboxyphenylamino)-1-deoxy-D-ribulose 5-phosphate <=> Indoleglycerol phosphate + CO2 + H2O (R03508, EC 4.1.1.48). Catalysed by indole-3-glycerol phosphate synthase: PAC1_05915.
5) Indoleglycerol phosphate <=> L-Tryptophan. L-Serine + Indoleglycerol phosphate <=> L-Tryptophan + D-Glyceraldehyde 3-phosphate + H2O (R02722, EC 4.2.1.20). Catalysed by tryptophan synthase alpha chain: PAC1_05925; tryptophan synthase beta chain: PAC1_05920.

Further reactions:
Hydrogen peroxide <=> Oxygen. 2 Hydrogen peroxide <=> Oxygen + 2 H2O (R00009, EC 1.11.1.6). Catalysed by catalase: PAC1_00500.
Glyoxylate + L-Glutamate <=> 2-Oxoglutarate + Glycine. Glycine + 2-Oxoglutarate <=> Glyoxylate + L-Glutamate (R00372, EC 2.6.1.-). Catalysed by 2-aminoadipate transaminase: PAC1_11935.
Glycine <=> L-Serine. 5,10-Methylenetetrahydrofolate + Glycine + H2O <=> Tetrahydrofolate + L-Serine (R00945, EC 2.1.2.1). Catalysed by glycine hydroxymethyltransferase: PAC1_01890.
Hydroxypyruvate <=> D-Glycerate. D-Glycerate + NAD+ <=> Hydroxypyruvate + NADH + H+ (R01388, EC 1.1.1.26). Catalysed by glyoxylate reductase: PAC1_11480.
Glycine <=> Ammonia. Glycine + Tetrahydrofolate + NAD+ <=> 5,10-Methylenetetrahydrofolate + Ammonia + CO2 + NADH + H+ (R01221, EC 1.4.1.27). Catalysed by glycine cleavage system P protein (glycine dehydrogenase): PAC1_04010; dihydrolipoyl dehydrogenase: PAC1_06405; glycine cleavage system T protein (aminomethyltransferase): gcvT (PAC1_04020); glycine cleavage system H protein: PAC1_04015, PAC1_05670.
2-Methoxy-6-all-trans-polyprenyl-1,4-benzoquinol <=> 5-Methoxy-2-methyl-3-(all-trans-polyprenyl)benzene-1,4-diol. S-Adenosyl-L-methionine + 2-Methoxy-6-all-trans-polyprenyl-1,4-benzoquinol <=> S-Adenosyl-L-homocysteine + 5-Methoxy-2-methyl-3-(all-trans-polyprenyl)benzene-1,4-diol (R09737, EC 2.1.1.201). Catalysed by demethylmenaquinone methyltransferase / 2-methoxy-6-polyprenyl-1,4-benzoquinol methylase: ubiE.
D-Fructose 6-phosphate <=> D-Mannose 6-phosphate. D-Mannose 6-phosphate <=> D-Fructose 6-phosphate (R00772, EC 5.3.1.8). Catalysed by mannose-6-phosphate isomerase: PAC1_00045, PAC1_02300.
D-Mannose 6-phosphate <=> D-Mannose 1-phosphate (R01818, EC 5.4.2.8). Catalysed by phosphomannomutase: PAC1_08865.
D-Mannose 1-phosphate <=> GDP-mannose. GTP + D-Mannose 1-phosphate <=> Diphosphate + GDP-mannose (R00885, EC 2.7.7.13). Catalysed by mannose-1-phosphate guanylyltransferase: PAC1_08725.
Uroporphyrinogen III <=> Precorrin 2. 2 S-Adenosyl-L-methionine + Uroporphyrinogen III <=> 2 S-Adenosyl-L-homocysteine + Precorrin 2 (R03194, EC 2.1.1.107). Catalysed by uroporphyrin-III C-methyltransferase: PAC1_02230; uroporphyrinogen III methyltransferase / synthase: PAC1_01665.
Anthraniloyl-CoA <=> 2-Methylquinolin-4-ol. Anthraniloyl-CoA + 2 Malonyl-CoA <=> 2-Methylquinolin-4-ol + 3 CO2 + 3 CoA (R12049, EC 2.3.1.-). Catalysed by acyl carrier protein: PAC1_05175.
Indoleglycerol phosphate <=> Indole. Indoleglycerol phosphate <=> Indole + D-Glyceraldehyde 3-phosphate (R02340, EC 4.2.1.20). Catalysed by tryptophan synthase alpha chain: PAC1_05925; tryptophan synthase beta chain: PAC1_05920.
L-Methionine <=> S-Adenosyl-L-methionine. Orthophosphate + Diphosphate + S-Adenosyl-L-methionine <=> ATP + L-Methionine + H2O (R00177, EC 2.5.1.6). Catalysed by S-adenosylmethionine synthetase: PAC1_06235.
L-Serine <=> O-Phospho-L-serine. ATP + L-Serine <=> ADP + O-Phospho-L-serine (R12344, EC 2.7.1.225). Catalysed by L-serine kinase (ATP) / ParB family transcriptional regulator, heme-responsive regulator: PAC1_06780.
O-Phospho-L-serine <=> N-[(2S)-2-Amino-2-carboxyethyl]-L-glutamate. O-Phospho-L-serine + L-Glutamate <=> N-[(2S)-2-Amino-2-carboxyethyl]-L-glutamate + Orthophosphate (R11705, EC 2.5.1.140). Catalysed by N-(2-amino-2-carboxyethyl)-L-glutamate synthase: PAC1_06770.
D-Glucose 1-phosphate <=> ADP-glucose. ATP + D-Glucose 1-phosphate <=> Diphosphate + ADP-glucose (R00948, EC 2.7.7.27). Catalysed by glucose-1-phosphate adenylyltransferase: glgC (PAC1_03330).
Amylose <=> Starch (R02110, EC 2.4.1.18). Catalysed by 1,4-alpha-glucan branching enzyme: PAC1_05820.
2-Dehydropantoate <=> (R)-Pantoate. (R)-Pantoate + NADP+ <=> 2-Dehydropantoate + NADPH + H+ (R02472, EC 1.1.1.169). Catalysed by 2-dehydropantoate 2-reductase: PAC1_05190.
D-Glucose 1-phosphate <=> dTDP-glucose. dTTP + D-Glucose 1-phosphate <=> Diphosphate + dTDP-glucose (R02328, EC 2.7.7.24). Catalysed by glucose-1-phosphate thymidylyltransferase: PAC1_11670.
Chorismate <=> Prephenate (R01715, EC 5.4.99.5). Catalysed by chorismate mutase: PAC1_09080.
Phenylpyruvate <=> L-Phenylalanine. L-Phenylalanine + 2-Oxoglutarate <=> Phenylpyruvate + L-Glutamate (R00694, EC 2.6.1.9). Catalysed by histidinol-phosphate aminotransferase: PAC1_00165, PAC1_06030.
alpha-Isopropylmalate <=> 2-Isopropylmaleate. alpha-Isopropylmalate <=> 2-Isopropylmaleate + H2O (R03968, EC 4.2.1.33). Catalysed by 3-isopropylmalate/(R)-2-methylmalate dehydratase small subunit: PAC1_07150.
(2R,3S)-3-Isopropylmalate <=> 2-Isopropylmaleate. (2R,3S)-3-Isopropylmalate <=> 2-Isopropylmaleate + H2O (R04001, EC 4.2.1.33). Catalysed by 3-isopropylmalate/(R)-2-methylmalate dehydratase small subunit: PAC1_07150.
Fe-coproporphyrin III <=> Heme. Fe-coproporphyrin III + 2 S-Adenosyl-L-methionine <=> Heme + 2 CO2 + 2 5'-Deoxyadenosine + 2 L-Methionine (R12002, EC 1.3.98.6). Catalysed by AdoMet-dependent heme synthase: PAC1_10610.
L-Ornithine <=> D-Ornithine (R00672, EC 5.1.1.12). Catalysed by ornithine racemase: PAC1_11640.
Acyl-carrier protein + Malonyl-CoA <=> Malonyl-[acyl-carrier protein]. Malonyl-CoA + Acyl-carrier protein <=> CoA + Malonyl-[acyl-carrier protein] (R01626, EC 2.3.1.39). Catalysed by [acyl-carrier-protein] S-malonyltransferase: PAC1_05185.
Ultra-long-chain mono-unsaturated trans-2-enoyl-[acyl-carrier protein] <=> Ultra-long-chain mono-unsaturated acyl-[acyl-carrier protein]. Ultra-long-chain mono-unsaturated acyl-[acyl-carrier protein] + NAD+ <=> Ultra-long-chain mono-unsaturated trans-2-enoyl-[acyl-carrier protein] + NADH + H+ (R13269, EC 1.3.1.118). Catalysed by meromycolic acid enoyl-[acyl-carrier protein] reductase: PAC1_08060.
Ultra-long-chain di-unsaturated trans-2-enoyl-[acyl-carrier protein] <=> Ultra-long-chain di-unsaturated acyl-[acyl-carrier protein]. Ultra-long-chain di-unsaturated acyl-[acyl-carrier protein] + NAD+ <=> Ultra-long-chain di-unsaturated trans-2-enoyl-[acyl-carrier protein] + NADH + H+ (R13273, EC 1.3.1.118). Catalysed by meromycolic acid enoyl-[acyl-carrier protein] reductase: PAC1_08060.
Acetyl-CoA <=> Malonyl-CoA. ATP + Acetyl-CoA + HCO3- <=> ADP + Orthophosphate + Malonyl-CoA (R00742, EC 6.4.1.2). Catalysed by acetyl-CoA/propionyl-CoA/long-chain acyl-CoA carboxylase, biotin carboxylase, biotin carboxyl carrier protein: PAC1_08845.
Acetate <=> Acetyl-CoA. ATP + Acetate + CoA <=> AMP + Diphosphate + Acetyl-CoA (R00235, EC 6.2.1.1). Catalysed by acetyl-CoA synthetase: PAC1_04810.
Malonyl-CoA <=> Dodecanoyl-[acyl-carrier protein]. Malonyl-CoA + Acetyl-CoA <=> Dodecanoyl-[acyl-carrier protein] (R11671). Catalysed by 3-oxoacyl-[acyl-carrier protein] reductase: PAC1_09310; [acyl-carrier-protein] S-malonyltransferase: PAC1_05185.
Phosphoenolpyruvate + Glycerone <=> Pyruvate + Glycerone phosphate (R01012, EC 2.7.1.121). Catalysed by phosphoenolpyruvate---glycerone phosphotransferase subunit DhaK: PAC1_09960.
Glycerone phosphate <=> sn-Glycerol 1-phosphate. sn-Glycerol 1-phosphate + NAD+ <=> Glycerone phosphate + NADH + H+ (R05679, EC 1.1.1.261). Catalysed by glycerol-1-phosphate dehydrogenase [NAD(P)+]: PAC1_07835, PAC1_11840.
Glycerone phosphate <=> sn-Glycerol 1-phosphate. sn-Glycerol 1-phosphate + NADP+ <=> Glycerone phosphate + NADPH + H+ (R05680, EC 1.1.1.261). Catalysed by glycerol-1-phosphate dehydrogenase [NAD(P)+]: PAC1_07835, PAC1_11840.
Pyruvate <=> Phosphoenolpyruvate. ATP + Pyruvate <=> ADP + Phosphoenolpyruvate (R00200, EC 2.7.1.40). Catalysed by pyruvate kinase: PAC1_04145.
Pyruvate <=> Acetyl-CoA. Pyruvate + CoA + NAD+ <=> Acetyl-CoA + CO2 + NADH + H+ (R00209, EC 1.2.1.104). Catalysed by pyruvate dehydrogenase E1 component: aceE (PAC1_05210); dihydrolipoyl dehydrogenase: PAC1_06405; pyruvate dehydrogenase E2 component (dihydrolipoyllysine-residue acetyltransferase): PAC1_03600.
